Oxidative Phosphorylation in an organism or community that the file does not name
Subsystem of 946 (emmaatlls/git_repository), a genome-scale metabolic model of an organism or community that the file does not name. It holds 5 reactions and 1 gene.
The model file names no subsystems; reactions are grouped by the subsystem or pathway that their identifiers have in BiGG, VMH, KEGG or MetaCyc, so a group may be only a fragment of its pathway.

reaction | equation | compartment | EC | gene rule | PMID
ATP synthase (four protons for one ATP) (periplasm) | ADP [cytosol] + 4 H+ [periplasm] + Phosphate [cytosol] <-> ATP [cytosol] + H2O [cytosol] + 3 H+ [cytosol] | several | 3.6.3.14 | - | -
Calcium transport via ABC system | ATP [cytosol] + Calcium [extracellular space] + H2O [cytosol] -> ADP [cytosol] + Calcium [cytosol] + H+ [cytosol] + Phosphate [cytosol] | several | 3.6.3.8 | - | -
Cytochrome oxidase bo3 (ubiquinol-8: 4 protons) (periplasm) | 4 H+ [cytosol] + 0.5 O2 [cytosol] + Ubiquinol-8 [cytosol] -> H2O [cytosol] + 4 H+ [periplasm] + Ubiquinone-8 [cytosol] | several | - | - | -
Hydrogenase (ubiquinone-8: 2 protons) (periplasm) | Hydrogen [cytosol] + 2 H+ [cytosol] + Ubiquinone-8 [cytosol] -> 2 H+ [periplasm] + Ubiquinol-8 [cytosol] | several | - | - | -
Nitrate reductase (Menaquinol-8) (periplasm) | 2 H+ [cytosol] + Menaquinol 8 [cytosol] + Nitrate [cytosol] -> H2O [cytosol] + 2 H+ [periplasm] + Menaquinone 8 [cytosol] + Nitrite [cytosol] | several | - | contig_1 | -